One subsystem of Lactobacillus backii strain TMW 1.1989 (Tjmoutinho/Lactobacillus), a genome-scale metabolic model of Loigolactobacillus backii: 8 reactions and 5 genes.
The model file names no subsystems; reactions are grouped by the subsystem or pathway that their identifiers have in BiGG, VMH, KEGG or MetaCyc, so a group may be only a fragment of its pathway.

1. Acetyl-L,L-diaminopimelate aminotransferase, EC 2.6.1.-
   2-Oxoglutarate + N-acetyl-LL-2,6-diaminopimelate ⇌ L-Glutamate + L-2-Acetamido-6-oxopimelate  (cytosol)
   Genes: 375175_._20_._peg_._73

2. Acetyl-CoA:L-2,3,4,5-tetrahydrodipicolinate N2-acetyltransferase, EC 2.3.1.89
   H2O + Acetyl-CoA + tetrahydrodipicolinate ⇌ CoA + L-2-Acetamido-6-oxopimelate  (cytosol)
   Genes: 375175_._20_._peg_._1556

3. N6-Acetyl-LL-2,6-diaminoheptanedioate amidohydrolase, EC 3.5.1.47
   H2O + N-acetyl-LL-2,6-diaminopimelate ⇌ Acetate + LL-2,6-Diaminopimelate  (cytosol)
   Genes: 375175_._20_._peg_._1557

4. LL-2,6-Diaminoheptanedioate 2-epimerase, EC 5.1.1.7
   LL-2,6-Diaminopimelate ⇌ meso-2,6-Diaminopimelate  (cytosol)
   Genes: 375175_._20_._peg_._2135

5. meso-2,6-diaminoheptanedioate carboxy-lyase (L-lysine-forming), EC 4.1.1.20
   H+ + meso-2,6-Diaminopimelate ⇌ CO2 + L-Lysine  (cytosol)
   Genes: 375175_._20_._peg_._1988

6. UDP-N-acetylmuramoyl-L-alanyl-D-glutamate:(L)-meso-2,6-diaminoheptanedioate gamma-ligase (ADP-forming), EC 6.3.2.13
   ATP + meso-2,6-Diaminopimelate + UDP-N-acetylmuramoyl-L-alanyl-D-glutamate → ADP + Phosphate + H+ + UDP-N-acetylmuramoyl-L-alanyl-D-gamma-glutamyl-meso-2-6-diaminopimelate  (cytosol)

7. UDP-N-acetylmuramoyl-L-alanyl-D-glutamyl-meso-2,6-diaminoheptanedioate:D-alanyl-D-alanine ligase(ADP-forming), EC 6.3.2.10, 6.3.2.15
   ATP + Ala-Ala + UDP-N-acetylmuramoyl-L-alanyl-D-gamma-glutamyl-meso-2-6-diaminopimelate → ADP + Phosphate + H+ + UDP-N-acetylmuramoyl-L-alanyl-D-glutamyl-6-carboxy-L-lysyl-D-alanyl- D-alanine  (cytosol)

8. rxn03012, EC 3.5.99.-
   L-2-Amino-6-oxopimelate → H2O + H+ + tetrahydrodipicolinate  (cytosol)

Genes: 375175_._20_._peg_._73, 375175_._20_._peg_._1556, 375175_._20_._peg_._2135, 375175_._20_._peg_._1557, 375175_._20_._peg_._1988

Subsystem: Lysine biosynthesis